SRR9206215.asm1 (Gibbons-Lab/2021_microbiome_course_data): TCA cycle
Organism: an organism or community that the file does not name
5 reactions and 9 genes.
The model file names no subsystems; reactions are grouped by the subsystem or pathway that their identifiers have in BiGG, VMH, KEGG or MetaCyc, so a group may be only a fragment of its pathway.

reaction | equation | compartment | EC | gene rule | PMID
FRD5 | Fumarate + Menaquinol 6 → Menaquinone 6 + Succinate | cytosol | 1.3.99.1 | - | -
OOR3r: 2-oxoglutarate synthase (rev) | 2-Oxoglutarate + Coenzyme A + Oxidized ferredoxin → H+ + CO2 + Reduced ferredoxin + Succinyl-CoA | cytosol | 1.2.7.3 | k141_76_84 and k141_76_85 | -
PC: Pyruvate carboxylase | ATP + Bicarbonate + Pyruvate → ADP + H+ + Oxaloacetate + Phosphate | cytosol | 6.4.1.1 | k141_35_27 or k141_86_19 or k141_86_20 or k141_93_68 or (k141_35_27 and k141_86_19) | -
PDHcr: Pyruvate dehydrogenase (dihydrolipoamide dehydrogenase) reversible | Dihydrolipoamide + Nicotinamide adenine dinucleotide → H+ + Lipoamide + Nicotinamide adenine dinucleotide - reduced | cytosol | 1.8.1.4 | k141_54_50 or k141_88_236 or k141_98_12 | -
AKGDa: Oxoglutarate dehydrogenase (lipoamide) | 2-Oxoglutarate + H+ + Lipoamide ⇌ CO2 + S Succinyldihydrolipoamide | cytosol | 1.2.4.2 | - | -

Genes: k141_76_84, k141_76_85, k141_35_27, k141_86_19, k141_86_20, k141_93_68, k141_54_50, k141_88_236, k141_98_12